Pathway: Alanine, aspartate and glutamate metabolism - Pseudomonas sp. 31-12
KEGG pathway pssz00250
Organism: Pseudomonas sp. 31-12 (Prokaryotes > Bacteria > other Gammaproteobacteria > Pseudomonas)
Derived from the reference map by orthology, which does not show that the pathway is active here.
Only part of this genome's gene assignments is listed here.
Class: Metabolism > Amino acid metabolism

[Reactions]
  L-Glutamine => Ammonia + L-Glutamate. L-Glutamine + H2O <=> L-Glutamate + Ammonia (R00256, EC 6.3.5.5). Catalysed by carbamoyl-phosphate synthase large subunit: carB (DJ564_04945).
  L-Glutamine => Carbamoyl phosphate. 2 ATP + L-Glutamine + HCO3- + H2O <=> 2 ADP + Orthophosphate + L-Glutamate + Carbamoyl phosphate (R00575, EC 6.3.5.5). Catalysed by carbamoyl-phosphate synthase large subunit: carB.
  (S)-1-Pyrroline-5-carboxylate <=> L-Glutamate. (S)-1-Pyrroline-5-carboxylate + NAD+ + 2 H2O <=> L-Glutamate + NADH + H+ (R00707, EC 1.2.1.88). Catalysed by RHH-type transcriptional regulator, proline utilization regulon repressor / proline dehydrogenase / delta 1-pyrroline-5-carboxylate dehydrogenase: putA (DJ564_03280).
  (S)-1-Pyrroline-5-carboxylate <=> L-Glutamate. (S)-1-Pyrroline-5-carboxylate + NADP+ + 2 H2O <=> L-Glutamate + NADPH + H+ (R00708, EC 1.2.1.88). Catalysed by RHH-type transcriptional regulator, proline utilization regulon repressor / proline dehydrogenase / delta 1-pyrroline-5-carboxylate dehydrogenase: putA.
  L-Alanine <=> Pyruvate. L-Alanine + 2-Oxoglutarate <=> Pyruvate + L-Glutamate (R00258, EC 2.6.1.2). Catalysed by alanine-synthesizing transaminase: DJ564_23015.
  L-Aspartate => Fumarate. L-Aspartate <=> Fumarate + Ammonia (R00490, EC 4.3.1.1). Catalysed by aspartate ammonia-lyase: aspA (DJ564_00485).
  L-Aspartate => N-Carbamoyl-L-aspartate. Carbamoyl phosphate + L-Aspartate <=> Orthophosphate + N-Carbamoyl-L-aspartate (R01397, EC 2.1.3.2). Catalysed by aspartate carbamoyltransferase catalytic subunit: pyrB (DJ564_30655).
  N-(L-Arginino)succinate => Fumarate. N-(L-Arginino)succinate <=> Fumarate + L-Arginine (R01086, EC 4.3.2.1). Catalysed by argininosuccinate lyase: argH (DJ564_31515).
